Recon2.2_FBC_gene_names_fixed (PhysiCelldFBA/dfba_sbml_models): Oxidative Phosphorylation
Organism: an organism or community that the file does not name
9 reactions and 100 genes.
The model file names no subsystems; reactions are grouped by the subsystem or pathway that their identifiers have in BiGG, VMH, KEGG or MetaCyc, so a group may be only a fragment of its pathway.

1. inorganic diphosphatase, EC 3.6.1.1
   water + diphosphate(3-) → proton + 2 hydrogenphosphate  (mitochondrion)
   Genes: HGNC_28883

2. thioredoxin reductase (NADPH), EC 1.6.4.5, 1.8.1.9
   proton + NADPH(4-) + thioredoxin disulfide → NADP(3-) + thioredoxin  (cytoplasm)
   Genes: HGNC_12437

3. ATP synthase (four protons for one ATP), EC 3.6.3.14
   ADP(3-) [mitochondrion] + 4 proton [mitochondrial intermembrane space] + hydrogenphosphate [mitochondrion] → ATP(4-) [mitochondrion] + water [mitochondrion] + 3 proton [mitochondrion]
   Genes: (HGNC_13213 and HGNC_14247 and HGNC_18799 and HGNC_8016 and HGNC_823 and HGNC_830 and HGNC_833 and HGNC_837 and HGNC_838 and HGNC_840 and HGNC_842 and HGNC_845 and HGNC_846 and HGNC_847 and HGNC_848 and HGNC_850) or (HGNC_14247 and HGNC_8016 and HGNC_823 and HGNC_830 and HGNC_833 and HGNC_837 and HGNC_838 and HGNC_840 and HGNC_841 and HGNC_845 and HGNC_846 and HGNC_847 and HGNC_848) or (HGNC_14247 and HGNC_8016 and HGNC_823 and HGNC_830 and HGNC_833 and HGNC_837 and HGNC_838 and HGNC_840 and HGNC_842 and HGNC_845 and HGNC_846 and HGNC_847 and HGNC_848) or (HGNC_14247 and HGNC_8016 and HGNC_823 and HGNC_830 and HGNC_833 and HGNC_837 and HGNC_838 and HGNC_840 and HGNC_843 and HGNC_845 and HGNC_846 and HGNC_847 and HGNC_848)

4. Complex II reaction for respiratory chain
   FADH2(2-) + coenzyme Q10 → FAD + ubiquinol-10  (mitochondrion)
   Genes: (HGNC_3481 and HGNC_3482 and HGNC_3483) or (HGNC_3481 and HGNC_3482)

5. cytochrome c oxidase, mitochondrial Complex IV, EC 1.9.3.1
   4 ferrocytochrome c + 4 proton + dioxygen → 4 ferricytochrome c + 2 water  (mitochondrion)
   Genes: (HGNC_12582 and HGNC_12585 and HGNC_12586 and HGNC_12587 and HGNC_12590 and HGNC_2265 and HGNC_2267 and HGNC_2269 and HGNC_2277 and HGNC_2279 and HGNC_2280 and HGNC_2285 and HGNC_2288 and HGNC_2291 and HGNC_2292 and HGNC_2294 and HGNC_24381 and HGNC_24382 and HGNC_2579 and HGNC_29594 and HGNC_30862 and HGNC_30863 and HGNC_7427) or (HGNC_12582 and HGNC_12585 and HGNC_12586 and HGNC_12587 and HGNC_12590 and HGNC_2579 and HGNC_29594 and HGNC_30862 and HGNC_30863 and HGNC_7427)

6. ubiquinol-6 cytochrome c reductase, Complex III
   2 ferricytochrome c [mitochondrion] + 2 proton [mitochondrion] + ubiquinol-10 [mitochondrion] → 2 ferrocytochrome c [mitochondrion] + 4 proton [mitochondrial intermembrane space] + coenzyme Q10 [mitochondrion]
   Genes: HGNC_12582 and HGNC_12585 and HGNC_12586 and HGNC_12587 and HGNC_12590 and HGNC_2579 and HGNC_29594 and HGNC_30862 and HGNC_30863 and HGNC_7427

7. cytochrome c oxidase, mitochondrial Complex IV
   4 ferrocytochrome c [mitochondrion] + 8 proton [mitochondrion] + dioxygen [mitochondrion] → 4 ferricytochrome c [mitochondrion] + 2 water [mitochondrion] + 4 proton [mitochondrial intermembrane space]
   Genes: HGNC_16232 and HGNC_2265 and HGNC_2267 and HGNC_2269 and HGNC_2277 and HGNC_2279 and HGNC_2280 and HGNC_2285 and HGNC_2287 and HGNC_2288 and HGNC_2289 and HGNC_2291 and HGNC_2292 and HGNC_2294 and HGNC_24380 and HGNC_24381 and HGNC_24382 and HGNC_7419 and HGNC_7421 and HGNC_7422

8. NADH dehydrogenase, mitochondrial
   5 proton [mitochondrion] + NADH(2-) [mitochondrion] + coenzyme Q10 [mitochondrion] → 4 proton [mitochondrial intermembrane space] + NAD(1-) [mitochondrion] + ubiquinol-10 [mitochondrion]
   Genes: (HGNC_17194 and HGNC_20371 and HGNC_20372 and HGNC_23987 and HGNC_30242 and HGNC_7455 and HGNC_7456 and HGNC_7458 and HGNC_7459 and HGNC_7460 and HGNC_7461 and HGNC_7462 and HGNC_7683 and HGNC_7684 and HGNC_7685 and HGNC_7686 and HGNC_7687 and HGNC_7688 and HGNC_7690 and HGNC_7691 and HGNC_7692 and HGNC_7693 and HGNC_7694 and HGNC_7695 and HGNC_7696 and HGNC_7697 and HGNC_7698 and HGNC_7699 and HGNC_7700 and HGNC_7701 and HGNC_7702 and HGNC_7703 and HGNC_7704 and HGNC_7705 and HGNC_7706 and HGNC_7707 and HGNC_7708 and HGNC_7710 and HGNC_7711 and HGNC_7712 and HGNC_7713 and HGNC_7714 and HGNC_7715 and HGNC_7716 and HGNC_7717 and HGNC_7719) or (HGNC_17194 and HGNC_20371 and HGNC_23987 and HGNC_30242 and HGNC_7455 and HGNC_7456 and HGNC_7458 and HGNC_7459 and HGNC_7460 and HGNC_7461 and HGNC_7462 and HGNC_7683 and HGNC_7684 and HGNC_7685 and HGNC_7686 and HGNC_7687 and HGNC_7688 and HGNC_7690 and HGNC_7691 and HGNC_7692 and HGNC_7693 and HGNC_7694 and HGNC_7695 and HGNC_7696 and HGNC_7697 and HGNC_7698 and HGNC_7699 and HGNC_7700 and HGNC_7701 and HGNC_7702 and HGNC_7703 and HGNC_7704 and HGNC_7705 and HGNC_7706 and HGNC_7707 and HGNC_7708 and HGNC_7710 and HGNC_7711 and HGNC_7712 and HGNC_7713 and HGNC_7714 and HGNC_7715 and HGNC_7716 and HGNC_7717 and HGNC_7719)

9. sn-Glycerol-3-phosphate:(acceptor) 2-oxidoreductase Glycerophospholipid metabolism EC:1.1.5.3
   sn-glycerol 3-phosphate(2-) + coenzyme Q10 → glycerone phosphate(2-) + ubiquinol-10  (mitochondrion)
   Genes: HGNC_4456

Genes: HGNC_28883, HGNC_12437, HGNC_3481, HGNC_3482, HGNC_3483, HGNC_13213, HGNC_14247, HGNC_18799, HGNC_8016, HGNC_823, HGNC_830, HGNC_833, HGNC_837, HGNC_838, HGNC_840, HGNC_842, HGNC_845, HGNC_846, HGNC_847, HGNC_848, HGNC_850, HGNC_841, HGNC_843, HGNC_12582, HGNC_12585, HGNC_12586, HGNC_12587, HGNC_12590, HGNC_2265, HGNC_2267, HGNC_2269, HGNC_2277, HGNC_2279, HGNC_2280, HGNC_2285, HGNC_2288, HGNC_2291, HGNC_2292, HGNC_2294, HGNC_24381, HGNC_24382, HGNC_2579, HGNC_29594, HGNC_30862, HGNC_30863, HGNC_7427, HGNC_17194, HGNC_20371, HGNC_20372, HGNC_23987, HGNC_30242, HGNC_7455, HGNC_7456, HGNC_7458, HGNC_7459, HGNC_7460, HGNC_7461, HGNC_7462, HGNC_7683, HGNC_7684, HGNC_7685, HGNC_7686, HGNC_7687, HGNC_7688, HGNC_7690, HGNC_7691, HGNC_7692, HGNC_7693, HGNC_7694, HGNC_7695, HGNC_7696, HGNC_7697, HGNC_7698, HGNC_7699, HGNC_7700, HGNC_7701, HGNC_7702, HGNC_7703, HGNC_7704, HGNC_7705, HGNC_7706, HGNC_7707, HGNC_7708, HGNC_7710, HGNC_7711, HGNC_7712, HGNC_7713, HGNC_7714, HGNC_7715, HGNC_7716, HGNC_7717, HGNC_7719, HGNC_4456, HGNC_16232, HGNC_2287, HGNC_2289, HGNC_24380, HGNC_7419, HGNC_7421, HGNC_7422